AGORA2 Helicobacter pylori ELS37: Valine, leucine, and isoleucine metabolism
Organism: Helicobacter pylori ELS37
15 reactions and 8 genes.
Reactions are grouped by the subsystem they have in other AGORA2 strains.

1. (S)-2-Aceto-2-hydroxybutanoate isomerase (2AHBUTI), EC 1.1.1.86, 5.4.99.3
   (S)-2-Aceto-2-hydroxybutanoate <=> (R)-3-Hydroxy-3-methyl-2-oxopentanoate  (cytoplasm)
   Genes: HPELS_RS04930 or WP_001207763.1 or HPELS_RS04930 or WP_001207763.1

2. (R)-2,3-Dihydroxy-3-methylpentanoate:NADP+ oxidoreductase (23DHMPO), EC 1.1.1.86
   (R)-2,3-Dihydroxy-3-methylpentanoate + NADP+ <=> (R)-3-Hydroxy-3-methyl-2-oxopentanoate + H+ + NADPH  (cytoplasm)
   Genes: HPELS_RS04930 or WP_001207763.1 or WP_001207763.1 or HPELS_RS04930

3. acetolactate synthase (ACLS), EC 2.2.1.6
   H+ + 2 Pyruvate => (S)-2-Acetolactate + CO2  (cytoplasm)
   Genes: WP_000751314.1

4. (S)-2-Acetolactate isomerase (ALACI), EC 5.4.99.3, 1.1.1.86
   (S)-2-Acetolactate <=> 2-Oxo-3-hydroxyisovalerate  (cytoplasm)
   Genes: 1055527.3.1023.peg

5. ketol-acid reductoisomerase (2,3-dihydroxy-3-methylbutanoate) (KARA3), EC 1.1.1.86
   (R)-2,3-Dihydroxy-3-methylbutanoate + NADP+ <=> 2-Oxo-3-hydroxyisovalerate + H+ + NADPH  (cytoplasm)
   Genes: 1055527.3.1023.peg

6. ketol-acid reductoisomerase (2,3-dihydroxy-3-methylbutanoate) (KARA1), EC 1.1.1.86
   (R)-2,3-Dihydroxy-3-methylbutanoate + NADP+ <=> (S)-2-Acetolactate + H+ + NADPH  (cytoplasm)
   Genes: 1055527.3.1023.peg

7. pyruvatethiamin diphosphate acetaldehydetransferase (ACLS_a), EC 2.2.1.6
   H+ + Pyruvate + Thiamine diphosphate => CO2 + Hydroxy ethyl Thiamin diphosphate  (cytoplasm)
   Genes: WP_000751314.1

8. Isoleucine Transaminase (ILETA), EC 2.6.1.42
   2-Oxoglutarate + L-isoleucine <=> 3-methyl-2-oxopentanoate + L-glutamate  (cytoplasm)
   Genes: 1055527.3.1516_18.peg

9. 2-oxoisovalerate dehydrogenase (acylating; 3-methyl-2-oxopentanoate) (OIVD3), EC 1.2.1.25
   3-methyl-2-oxopentanoate + CoA + NAD+ => 2-methylbutanoyl-CoA(4-) + CO2 + NADH  (cytoplasm)

10. Leucine Transaminase (LEUTA), EC 2.6.1.42, 2.6.1.6, 2.6.1.67
   2-Oxoglutarate + L-leucine <=> 4-methyl-2-oxopentanoate + L-glutamate  (cytoplasm)
   Genes: 1055527.3.1516_18.peg

11. 2-oxoisovalerate dehydrogenase (acylating; 4-methyl-2-oxopentaoate) (OIVD1r), EC 1.2.1.25
   4-methyl-2-oxopentanoate + CoA + NAD+ <=> CO2 + Isovaleryl-CoA + NADH  (cytoplasm)

12. Valine Transaminase (VALTA), EC 2.6.1.42, 2.6.1.6
   2-Oxoglutarate + L-valine <=> 3-methyl-2-oxobutanoate + L-glutamate  (cytoplasm)
   Genes: 1055527.3.1516_18.peg

13. ketol-acid reductoisomerase (2-Acetolactate) (KARA2), EC 1.1.1.86
   (S)-2-Aceto-2-hydroxybutanoate + H+ + NADPH <=> (R)-2,3-Dihydroxy-3-methylpentanoate + NADP+  (cytoplasm)
   Genes: 1055527.3.1023.peg

14. 2-Methylacetyl-CoA thiolase (MACCOAT), EC 2.3.1.16
   2-methylacetoacetyl-CoA(4-) + CoA => Acetyl-CoA + Propanoyl-CoA  (cytoplasm)
   Genes: HPELS_RS02980

15. 3-oxoacid CoA-transferase (Succinyl-CoA: acetoacetate) (OCOAT1r), EC 2.8.3.5
   Acetoacetate + Succinyl-CoA <=> Acetoacetyl-CoA + Succinate  (cytoplasm)
   Genes: HPELS_RS02990 or HPELS_RS02985